One subsystem of 777.26 (emmamglass/Bacterial_Pathogens_GENRE_Database), a genome-scale metabolic model of Coxiella burnetii: 35 reactions.
The model file names no subsystems; reactions are grouped by the subsystem or pathway that their identifiers have in BiGG, VMH, KEGG or MetaCyc, so a group may be only a fragment of its pathway.

1. Sulfite Reductase (methylmenaquinone)
   Sulfite [extracellular] + 3 methymenaquinol 7 [extracellular] ⇌ 3 methylmenaquinone 7 [cytosol] + 3 H2O [cytosol] + H2S [cytosol]

2. Co(III) Reductase: S. oneidensis
   methymenaquinol 7 [extracellular] + 2 Co3+ [extracellular] ⇌ 2 H+ [cytosol] + 2 Co2+ [cytosol] + methylmenaquinone 7 [cytosol]

3. Rxnbwi-115367.Ce
   Co2+ [extracellular] + H2O [extracellular] + ATP [cytosol] ⇌ ADP [cytosol] + Phosphate [cytosol] + H+ [cytosol] + Co2+ [cytosol]

4. Mitochondrial thiamine pyrophosphate carrier 1
   TPP [extracellular] ⇌ TPP [cytosol]

5. Light_rxn_2
   3 Phosphate [extracellular] + 14 H+ [extracellular] + 3 ADP [cytosol] ⇌ 3 H2O [cytosol] + 3 ATP [cytosol] + 11 H+ [cytosol]

6. calcium transport in/out via proton antiporter, EC 2.A.19.-.-
   Ca2+ [extracellular] + H+ [extracellular] ⇌ Ca2+ [cytosol] + H+ [cytosol]

7. Transport of dethiobiotin, mitochondrial
   Dethiobiotin [extracellular] ⇌ Dethiobiotin [cytosol]

8. Light_rxn_1
   2 NADPH [cytosol] + O2 [cytosol] + 14 H+ [cytosol] → 2 H2O [extracellular] + 2 NADP [cytosol] + 12 H+ [extracellular]

9. ADP:ATP exchange
   Phosphate [extracellular] ⇌ ATP [cytosol] + ADP [cytosol] + Phosphate [cytosol]

10. electrogenic potassium:proton antiport
   2 H+ [extracellular] + K+ [extracellular] ⇌ 2 H+ [cytosol] + K+ [cytosol]

11. Cotransport of L-histidine and H+
   2 L-Histidine [extracellular] + 2 H+ [extracellular] ⇌ 2 H+ [cytosol] + 2 L-Histidine [cytosol]

12. rxn11327
   Histidine [extracellular] + H+ [extracellular] ⇌ H+ [cytosol] + L-Histidine [cytosol]

13. manganese transport in via proton symport, EC 2.A.55.-.-
   Mn2+ [extracellular] + H+ [extracellular] ⇌ Mn2+ [cytosol] + H+ [cytosol]

14. Nadh Transport, Glyoxysome
   H+ [extracellular] ⇌ NADH [cytosol] + H+ [cytosol]

15. 3-Methyl-2-oxopentanoate transport, diffusion, mitochondrial
   3MOP [extracellular] ⇌ 3MOP [cytosol]

16. Trans-Rxnbwi-115525.Ce.Maizeexp.Mg+2_Mg+2
   H+ [extracellular] + Mg [extracellular] ⇌ H+ [cytosol] + Mg [cytosol]

17. Cotransport of L-phenylalanine and H+
   2 L-Phenylalanine [extracellular] + 2 H+ [extracellular] ⇌ 2 L-Phenylalanine [cytosol] + 2 H+ [cytosol]

18. Chloride/Proton Antiport
   2 Cl- [extracellular] + H+ [extracellular] ⇌ H+ [cytosol] + 2 Cl- [cytosol]

19. Cotransport of L-alanine and H+
   2 L-Alanine [extracellular] + 2 H+ [extracellular] ⇌ 2 L-Alanine [cytosol] + 2 H+ [cytosol]

20. L-threonine  via sodium symport (periplasm)
   L-Threonine [extracellular] + Na+ [extracellular] ⇌ L-Threonine [cytosol] + Na+ [cytosol]

21. Trans-Rxnbwi-115362.Ce.Maizeexp.Asn_Asn
   L-Asparagine [extracellular] ⇌ L-Asparagine [cytosol]

22. Cotransport of L-methionine and H+
   2 L-Methionine [extracellular] + 2 H+ [extracellular] ⇌ 2 L-Methionine [cytosol] + 2 H+ [cytosol]

23. Cotransport of L-leucine and H+
   2 H+ [extracellular] + 2 L-Leucine [extracellular] ⇌ 2 H+ [cytosol] + 2 L-Leucine [cytosol]

24. L-tyrosine transport via diffusion (extracellular to periplasm)
   L-Tyrosine [extracellular] ⇌ L-Tyrosine [cytosol]

25. Cotransport of L-serine and H+
   2 L-Serine [extracellular] + 2 H+ [extracellular] ⇌ 2 L-Serine [cytosol] + 2 H+ [cytosol]

26. Cotransport of L-glycine and H+
   2 Glycine [extracellular] + 2 H+ [extracellular] ⇌ 2 Glycine [cytosol] + 2 H+ [cytosol]

27. L-Isoleucine Transport In Via Sodium Symport
   L-Isoleucine [extracellular] + Na+ [extracellular] ⇌ L-Isoleucine [cytosol] + Na+ [cytosol]

28. Trans-Rxnbwi-115637.Ce.Maizeexp.Trp_Trp, EC 2.A.3.1.-
   L-Tryptophan [extracellular] + H+ [extracellular] ⇌ L-Tryptophan [cytosol] + H+ [cytosol]

29. D-Glucose Transport Via Pep:Pyr Pts
   D-Glucose [extracellular] + Phosphoenolpyruvate [cytosol] → Pyruvate [cytosol] + D-glucose-6-phosphate [cytosol]

30. L-lysine transport via diffusion (extracellular to periplasm)
   L-Lysine [extracellular] ⇌ L-Lysine [cytosol]

31. L-proline transport via diffusion (extracellular to periplasm)
   L-Proline [extracellular] ⇌ L-Proline [cytosol]

32. sodium independent glutamine/arginine exchange
   L-Arginine [extracellular] + L-Glutamine [extracellular] ⇌ L-Arginine [cytosol] + L-Glutamine [cytosol]

33. L-Valine Transport In Via Sodium Symport
   L-Valine [extracellular] + Na+ [extracellular] ⇌ L-Valine [cytosol] + Na+ [cytosol]

34. Cotransport of L-cysteine and H+
   2 H+ [extracellular] + 2 L-Cysteine [extracellular] ⇌ 2 H+ [cytosol] + 2 L-Cysteine [cytosol]

35. aspartate-glutamate peroxisomal shuttle
   L-Glutamate [extracellular] + L-Aspartate [extracellular] ⇌ L-Glutamate [cytosol] + L-Aspartate [cytosol]

Subsystem: Transport